1232659.5 (emmamglass/PATHGENN): Fatty acid elongation
Organism: Haemophilus influenzae 2019
8 reactions and 2 genes.
The model file names no subsystems; reactions are grouped by the subsystem or pathway that their identifiers have in BiGG, VMH, KEGG or MetaCyc, so a group may be only a fragment of its pathway.
Gene identifiers with a prefix, such as hik:HifGL_000446, appear to be sequence matches in KEGG and can belong to other species.

- Butyryl-CoA + Acetyl-CoA <-> 3-Oxohexanoyl-CoA + CoA in the cytosol. Acetyl-Coa C-Acyltransferase, Putative / 3-Ketoacyl-Coa Thiolase, Putative (EC 2.3.1.16, 2.3.1.9), encoded by hik:HifGL_000446.
- (S)-Hydroxyoctanoyl-CoA <-> (2E)-Octenoyl-CoA + H2O in the cytosol. Enoyl-Coa Hydratase (C8:0) (EC 4.2.1.17, 4.2.1.74), encoded by dex:HWD60_13890.
- (S)-Hydroxyhexanoyl-CoA <-> (2E)-Hexenoyl-CoA + H2O in the cytosol. Enoyl-Coa Hydratase (C6:0) (EC 4.2.1.-, 4.2.1.17, 4.2.1.74), encoded by dex:HWD60_13890.
- (S)-3-Hydroxytetradecanoyl-CoA <-> (2E)-Tetradecenoyl-CoA + H2O in the cytosol. Enoyl-Coa Hydratase (C14:0) (EC 4.2.1.17, 4.2.1.74), encoded by dex:HWD60_13890.
- (S)-3-Hydroxydodecanoyl-CoA <-> (2E)-Dodecenoyl-CoA + H2O in the cytosol. Enoyl-Coa Hydratase (C12:0) (EC 4.2.1.17, 4.2.1.74), encoded by dex:HWD60_13890.
- (S)-Hydroxydecanoyl-CoA <-> (2E)-Decenoyl-CoA + H2O in the cytosol. Enoyl-Coa Hydratase (C10:0) (EC 4.2.1.17, 4.2.1.74), encoded by dex:HWD60_13890.
- (S)-3-Hydroxyacyl-CoA <-> trans-2-Enoyl-CoA + H2O in the cytosol. (3S)-3-Hydroxyacyl-CoA hydro-lyase (EC 4.2.1.-, 4.2.1.134, 4.2.1.17), encoded by dex:HWD60_13890.
- (S)-3-Hydroxyhexadecanoyl-CoA <-> (2E)-Hexadecenoyl-CoA + H2O in the cytosol. Enoyl-Coa Hydratase (C16:0) (EC 4.2.1.17, 4.2.1.74), encoded by dex:HWD60_13890.

Genes: hik:HifGL_000446, dex:HWD60_13890